One subsystem of SRR9274826.asm1 (Gibbons-Lab/2021_microbiome_course_data), a genome-scale metabolic model of an organism or community that the file does not name: 3 reactions and 3 genes.
The model file names no subsystems; reactions are grouped by the subsystem or pathway that their identifiers have in BiGG, VMH, KEGG or MetaCyc, so a group may be only a fragment of its pathway.

- 3-Hydroxypropanal + H+ + Nicotinamide adenine dinucleotide - reduced <=> 1,3-Propanediol + Nicotinamide adenine dinucleotide in the cytosol. 1,3-propanediol dehydrogenase (EC 1.1.1.202), encoded by k141_47_63.
- 2 H+ [periplasm] + Menaquinone 8 [cytosol] + Succinate [cytosol] => Fumarate [cytosol] + 2 H+ [cytosol] + Menaquinol 8 [cytosol]. Fumarate reductase / succinate dehydrogenase (irreversible) (periplasmic, membrane potential dissipating), encoded by k141_25_15.
- ATP + Phosphate + Pyruvate => AMP + H+ + Phosphoenolpyruvate + Diphosphate in the cytosol. Pyruvate,phosphate dikinase. (EC 2.7.9.1), encoded by k141_46_70.

Genes: k141_47_63, k141_25_15, k141_46_70

Subsystem: Central Metabolism